Glycine, serine and threonine metabolism in Gloeobacter kilaueensis JS1
Subsystem of KBase model GCF_000484535.1, a genome-scale metabolic model of Gloeobacter kilaueensis JS1. It holds 18 reactions and 22 genes.
The model file names no subsystems; reactions are grouped by the subsystem or pathway that their identifiers have in BiGG, VMH, KEGG or MetaCyc, so a group may be only a fragment of its pathway.

- ATP + L-Aspartate <-> ADP + 4-Phospho-L-aspartate in the cytosol. ATP:L-aspartate 4-phosphotransferase (EC 2.7.2.4), encoded by GKIL_RS16780.
- NADPH + H+ + 4-Phospho-L-aspartate -> NADP + Phosphate + L-Aspartate4-semialdehyde in the cytosol. L-Aspartate-4-semialdehyde:NADP+ oxidoreductase (phosphorylating) (EC 1.2.1.11), encoded by GKIL_RS20125.
- NAD + L-Homoserine <-> NADH + H+ + L-Aspartate4-semialdehyde in the cytosol. L-Homoserine:NAD+ oxidoreductase (EC 1.1.1.3), encoded by GKIL_RS13810.
- NADP + L-Homoserine <-> NADPH + H+ + L-Aspartate4-semialdehyde in the cytosol. L-Homoserine:NADP+ oxidoreductase (EC 1.1.1.3), encoded by GKIL_RS13810.
- ATP + L-Homoserine <-> ADP + H+ + O-Phospho-L-homoserine in the cytosol. ATP:L-homoserine O-phosphotransferase (EC 2.7.1.39), encoded by GKIL_RS11255.
- H2O + O-Phospho-L-homoserine -> Phosphate + L-Threonine in the cytosol. O-phospho-L-homoserine phosphate-lyase (adding water;L-threonine-forming) (EC 4.2.3.1, 4.2.99.2), encoded by GKIL_RS20680 and GKIL_RS13635 and GKIL_RS12625.
- L-Threonine <-> Glycine + Acetaldehyde in the cytosol. L-threonine acetaldehyde-lyase (glycine-forming) (EC 4.1.2.5), encoded by GKIL_RS16380.
- H2O + Glycine + 5-10-Methylenetetrahydrofolate <-> L-Serine + Tetrahydrofolate in the cytosol. 5,10-Methylenetetrahydrofolate:glycine hydroxymethyltransferase (EC 2.1.2.1), encoded by GKIL_RS16910.
- L-Serine -> NH3 + Pyruvate in the cytosol. L-serine ammonia-lyase (EC 4.2.1.13, 4.3.1.17, 4.3.1.19), encoded by GKIL_RS12665.
- L-Serine + Indoleglycerol phosphate -> H2O + L-Tryptophan + Glyceraldehyde3-phosphate in the cytosol. L-serine hydro-lyase [adding 1-C-(indol-3-yl)glycerol 3-phosphate; L-tryptophan and glyceraldehyde-3-phosphate-forming] (EC 4.2.1.20), encoded by GKIL_RS21035 and GKIL_RS15730.
- Tetrahydrofolate + S-Aminomethyldihydrolipoylprotein -> NH3 + 5-10-Methylenetetrahydrofolate + Dihydrolipolprotein in the cytosol. S-aminomethyldihydrolipoylprotein:(6S)-tetrahydrofolate aminomethyltransferase (ammonia-forming) (EC 2.1.2.10), encoded by GKIL_RS02540 and GKIL_RS02545.
- NAD + Dihydrolipolprotein <-> NADH + H+ + Lipoylprotein in the cytosol. dihydrolipoylprotein:NAD+ oxidoreductase (EC 1.8.1.4), encoded by GKIL_RS13595 or (GKIL_RS00220 and GKIL_RS02540) or GKIL_RS02540.
- Glycine + H+ + Lipoylprotein -> CO2 + S-Aminomethyldihydrolipoylprotein in the cytosol. glycine:lipoylprotein oxidoreductase (decarboxylating and acceptor-aminomethylating) (EC 1.4.4.2), encoded by GKIL_RS00220.
- H2O + O2 + Glycine -> NH3 + H2O2 + Glyoxalate in the cytosol. glycine:oxygen oxidoreductase (deaminating) (EC 1.4.3.19, 1.4.3.2, 1.4.3.3), encoded by GKIL_RS04500.
- L-Threonine -> NH3 + 2-Oxobutyrate in the cytosol. L-threonine ammonia-lyase (2-oxobutanoate-forming) (EC 4.3.1.19), no gene assigned.
- H2O + Cystathionine <-> NH3 + L-Cysteine + 2-Oxobutyrate in the cytosol. L-cystathionine cysteine-lyase (deaminating; 2-oxobutanoate-forming) (EC 4.4.1.1), encoded by GKIL_RS14745.
- H2O + phosphoserine -> Phosphate + L-Serine in the cytosol. O-phospho-L-serine phosphohydrolase (EC 3.1.3.3), encoded by GKIL_RS05380 or GKIL_RS05215.
- NAD + 3-Phosphoglycerate <-> NADH + H+ + 3-Phosphonooxypyruvate in the cytosol. 3-Phospho-D-glycerate:NAD+ 2-oxidoreductase (EC 1.1.1.95), encoded by GKIL_RS04510 and GKIL_RS07840.

Genes: GKIL_RS12665, GKIL_RS13595, GKIL_RS00220, GKIL_RS02540, GKIL_RS16780, GKIL_RS16910, GKIL_RS04500, GKIL_RS13810, GKIL_RS20125, GKIL_RS11255, GKIL_RS05380, GKIL_RS05215, GKIL_RS20680, GKIL_RS13635, GKIL_RS12625, GKIL_RS04510, GKIL_RS07840, GKIL_RS02545, GKIL_RS14745, GKIL_RS16380, GKIL_RS21035, GKIL_RS15730